A KEGG organism pathway
Organism: Anaeromyxobacter dehalogenans 2CP-C (Prokaryotes > Bacteria > Myxococcota > Anaeromyxobacter)
The steps and any description are KEGG's general ones. This genome's genes are matched to them by orthology.

Reaction sequence 1:
Step 1: Acetyl-CoA <=> Acetyl phosphate. Acetyl-CoA + Orthophosphate <=> CoA + Acetyl phosphate (R00230, EC 2.3.1.8). Catalysed by phosphate acetyltransferase: Adeh_2896.
Step 2: Acetyl phosphate <=> Acetate. ATP + Acetate <=> ADP + Acetyl phosphate (R00315, EC 2.7.2.1). Catalysed by acetate kinase: Adeh_2897, Adeh_3910.

Reaction sequence 2 (genes listed for only part of it):
Step 1: Acetyl-CoA => Pyruvate. 2 Reduced ferredoxin + Acetyl-CoA + CO2 + 2 H+ <=> 2 Oxidized ferredoxin + Pyruvate + CoA (R01196, EC 1.2.7.1, 1.2.7.11). Catalysed by 2-oxoglutarate/2-oxoacid ferredoxin oxidoreductase subunit alpha: Adeh_1959, Adeh_1962, Adeh_3013; 2-oxoglutarate/2-oxoacid ferredoxin oxidoreductase subunit beta: Adeh_1958, Adeh_1961, Adeh_3012; pyruvate-ferredoxin/flavodoxin oxidoreductase: Adeh_0218. Alternatively: Pyruvate + CoA + Oxidized flavodoxin <=> Acetyl-CoA + CO2 + Reduced flavodoxin (R10866, EC 1.2.8.1). Catalysed by pyruvate-ferredoxin/flavodoxin oxidoreductase: Adeh_0218.
Step 2: Pyruvate => Phosphoenolpyruvate. ATP + Pyruvate + H2O <=> AMP + Phosphoenolpyruvate + Orthophosphate (R00199, EC 2.7.9.2). Catalysed by pyruvate, water dikinase: Adeh_2962. Alternatively: ATP + Pyruvate + Orthophosphate <=> AMP + Phosphoenolpyruvate + Diphosphate (R00206, EC 2.7.9.1). Catalysed by pyruvate, orthophosphate dikinase: Adeh_4044.
Step 3: Phosphoenolpyruvate => Oxaloacetate. Reaction R00345. No gene is listed for this step.
* Alternative to steps 2-3: Pyruvate => Oxaloacetate. ATP + Pyruvate + HCO3- <=> ADP + Orthophosphate + Oxaloacetate (R00344, EC 6.4.1.1). Catalysed by pyruvate carboxylase: Adeh_3015.
Step 4: Oxaloacetate => (S)-Malate. (S)-Malate + NAD+ <=> Oxaloacetate + NADH + H+ (R00342, EC 1.1.1.37). Catalysed by malate dehydrogenase: Adeh_1626, Adeh_2226.
Step 5: (S)-Malate <=> Fumarate. (S)-Malate <=> Fumarate + H2O (R01082, EC 4.2.1.2). Catalysed by fumarate hydratase, class I: Adeh_2068; fumarate hydratase subunit beta: Adeh_0264; fumarate hydratase, class II: Adeh_2602.
Step 6: Fumarate <=> Succinate. Quinone + Succinate <=> Hydroquinone + Fumarate (R02164, EC 1.3.5.1). Catalysed by succinate dehydrogenase flavoprotein subunit: Adeh_2637, Adeh_2933; succinate dehydrogenase iron-sulfur subunit: Adeh_2638, Adeh_2932; succinate dehydrogenase cytochrome b subunit: Adeh_2636, Adeh_2934.
Step 7: Succinate => Succinyl-CoA. ATP + Succinate + CoA <=> ADP + Orthophosphate + Succinyl-CoA (R00405, EC 6.2.1.5). Catalysed by succinyl-CoA synthetase alpha subunit: Adeh_1628; succinyl-CoA synthetase beta subunit: Adeh_1627.
Step 8: Succinyl-CoA => 2-Oxoglutarate. 2 Reduced ferredoxin + Succinyl-CoA + CO2 + 2 H+ <=> 2 Oxidized ferredoxin + 2-Oxoglutarate + CoA (R01197, EC 1.2.7.11, 1.2.7.3). Catalysed by 2-oxoglutarate/2-oxoacid ferredoxin oxidoreductase subunit alpha: Adeh_1959, Adeh_1962, Adeh_3013; 2-oxoglutarate/2-oxoacid ferredoxin oxidoreductase subunit beta: Adeh_1958, Adeh_1961, Adeh_3012; 2-oxoglutarate ferredoxin oxidoreductase subunit delta: Adeh_1960; 2-oxoglutarate ferredoxin oxidoreductase subunit gamma: Adeh_1957.
Step 9: 2-Oxoglutarate => Isocitrate. Isocitrate + NADP+ <=> 2-Oxoglutarate + CO2 + NADPH + H+ (R00267, EC 1.1.1.42). Catalysed by isocitrate dehydrogenase: Adeh_1625, Adeh_2227.
Step 10: Isocitrate => cis-Aconitate. Isocitrate <=> cis-Aconitate + H2O (R01900, EC 4.2.1.3). Catalysed by aconitate hydratase: Adeh_3665; aconitate hydratase 2 / 2-methylisocitrate dehydratase: Adeh_1179.
Step 11: cis-Aconitate => Citrate. Citrate <=> cis-Aconitate + H2O (R01325, EC 4.2.1.3). Catalysed by aconitate hydratase: Adeh_3665; aconitate hydratase 2 / 2-methylisocitrate dehydratase: Adeh_1179.
Step 12: Citrate => (3S)-Citryl-CoA. Reaction R01322. No gene is listed for this step.
Step 13: (3S)-Citryl-CoA => Oxaloacetate + Acetyl-CoA. Reaction R00354. No gene is listed for this step.

Further reactions:
* Acetyl-CoA => Malonyl-CoA. ATP + Acetyl-CoA + HCO3- <=> ADP + Orthophosphate + Malonyl-CoA (R00742, EC 6.4.1.2). Catalysed by acetyl-CoA carboxylase, biotin carboxylase subunit: Adeh_0257, Adeh_0650; acetyl-CoA carboxylase carboxyl transferase subunit alpha: Adeh_1513; acetyl-CoA carboxylase carboxyl transferase subunit beta: Adeh_1257; acetyl-CoA carboxylase biotin carboxyl carrier protein: Adeh_0649, Adeh_3743.
* (S)-Methylmalonyl-CoA => (R)-Methylmalonyl-CoA. (R)-Methylmalonyl-CoA <=> (S)-Methylmalonyl-CoA (R02765, EC 5.1.99.1). Catalysed by methylmalonyl-CoA/ethylmalonyl-CoA epimerase: Adeh_4074.
* (R)-Methylmalonyl-CoA <=> Succinyl-CoA (R00833, EC 5.4.99.2). Catalysed by methylmalonyl-CoA mutase, N-terminal domain: Adeh_0259, Adeh_1834; methylmalonyl-CoA mutase, C-terminal domain: Adeh_1832.
* Acetoacetyl-CoA => Acetyl-CoA. 2 Acetyl-CoA <=> CoA + Acetoacetyl-CoA (R00238, EC 2.3.1.9). Catalysed by acetyl-CoA C-acetyltransferase: Adeh_2365.
* CO2 => Formate. Formate + NADP+ <=> CO2 + NADPH + H+ (R00134, EC 1.17.1.10). Catalysed by formate dehydrogenase (NADP+) beta subunit: Adeh_2406.
* 10-Formyltetrahydrofolate => 5,10-Methenyltetrahydrofolate. 5,10-Methenyltetrahydrofolate + H2O <=> 10-Formyltetrahydrofolate + H+ (R01655, EC 3.5.4.9). Catalysed by methylenetetrahydrofolate dehydrogenase (NADP+) / methenyltetrahydrofolate cyclohydrolase: Adeh_1247.
* 5,10-Methenyltetrahydrofolate => 5,10-Methylenetetrahydrofolate. 5,10-Methylenetetrahydrofolate + NADP+ <=> 5,10-Methenyltetrahydrofolate + NADPH (R01220, EC 1.5.1.5). Catalysed by methylenetetrahydrofolate dehydrogenase (NADP+) / methenyltetrahydrofolate cyclohydrolase: Adeh_1247.
* 5,10-Methylenetetrahydrofolate => 5-Methyltetrahydrofolate. 5-Methyltetrahydrofolate + NAD+ <=> 5,10-Methylenetetrahydrofolate + NADH + H+ (R07168, EC 1.5.1.54). Catalysed by methylenetetrahydrofolate reductase (NADH): Adeh_2676.
* Acetate => Acetyl-CoA. ATP + Acetate + CoA <=> AMP + Diphosphate + Acetyl-CoA (R00235, EC 6.2.1.1). Catalysed by acetyl-CoA synthetase: Adeh_2047, Adeh_2619, Adeh_3396.

Name of this pathway: Carbon fixation pathways in prokaryotes - Anaeromyxobacter dehalogenans 2CP-C
KEGG pathway ade00720
Class: Metabolism > Energy metabolism

Modules complete in this genome:
* Phosphate acetyltransferase-acetate kinase pathway, acetyl-CoA => acetate (M00579)
